Valine, leucine and isoleucine degradation - Elizabethkingia sp. M8
KEGG pathway eliz00280
Organism: Elizabethkingia sp. M8 (Prokaryotes > Bacteria > Bacteroidota > Elizabethkingia)
Derived from the reference map by orthology, which does not show that the pathway is active here.
Class: Metabolism > Amino acid metabolism

Propanoyl-CoA metabolism, propanoyl-CoA => succinyl-CoA (module M00741, partly present)
1) Propanoyl-CoA => (S)-Methylmalonyl-CoA. Reaction R01859. No gene is listed for this step.
2) (S)-Methylmalonyl-CoA <=> (R)-Methylmalonyl-CoA. (R)-Methylmalonyl-CoA <=> (S)-Methylmalonyl-CoA (R02765, EC 5.1.99.1). Catalysed by methylmalonyl-CoA/ethylmalonyl-CoA epimerase: mce (JCR23_06340).
3) (R)-Methylmalonyl-CoA <=> Succinyl-CoA (R00833, EC 5.4.99.2). Catalysed by methylmalonyl-CoA mutase: scpA (JCR23_11340), JCR23_00235.

Further reactions
- L-Leucine <=> 4-Methyl-2-oxopentanoate. L-Leucine + 2-Oxoglutarate <=> 4-Methyl-2-oxopentanoate + L-Glutamate (R01090, EC 2.6.1.42). Catalysed by branched-chain amino acid aminotransferase: JCR23_18250.
- 4-Methyl-2-oxopentanoate + Thiamin diphosphate => 3-Methyl-1-hydroxybutyl-ThPP. 4-Methyl-2-oxopentanoate + Thiamin diphosphate <=> 3-Methyl-1-hydroxybutyl-ThPP + CO2 (R07601, EC 1.2.4.4). Catalysed by 2-oxoisovalerate dehydrogenase E1 component: JCR23_05125.
- 3-Methyl-1-hydroxybutyl-ThPP + Enzyme N6-(lipoyl)lysine <=> [Dihydrolipoyllysine-residue (2-methylpropanoyl)transferase] S-(3-methylbutanoyl)dihydrolipoyllysine + Thiamin diphosphate (R07602, EC 1.2.4.4). Catalysed by 2-oxoisovalerate dehydrogenase E1 component: JCR23_05125.
- Enzyme N6-(dihydrolipoyl)lysine => Enzyme N6-(lipoyl)lysine. Enzyme N6-(dihydrolipoyl)lysine + NAD+ <=> Enzyme N6-(lipoyl)lysine + NADH + H+ (R07618, EC 1.8.1.4). Catalysed by dihydrolipoyl dehydrogenase: lpdA (JCR23_16250), lpdA (JCR23_01090), lpdA (JCR23_01805).
- 3-Methylcrotonyl-CoA => 3-Methylglutaconyl-CoA. ATP + 3-Methylcrotonyl-CoA + HCO3- <=> ADP + Orthophosphate + 3-Methylglutaconyl-CoA (R04138, EC 6.4.1.4). Catalysed by 3-methylcrotonyl-CoA carboxylase beta subunit: JCR23_08355.
- (S)-3-Hydroxy-3-methylglutaryl-CoA => Acetoacetate. (S)-3-Hydroxy-3-methylglutaryl-CoA <=> Acetyl-CoA + Acetoacetate (R01360, EC 4.1.3.4). Catalysed by hydroxymethylglutaryl-CoA lyase: JCR23_09485.
- 3-Methyl-2-oxobutanoic acid + Thiamin diphosphate => 2-Methyl-1-hydroxypropyl-ThPP. 3-Methyl-2-oxobutanoic acid + Thiamin diphosphate <=> 2-Methyl-1-hydroxypropyl-ThPP + CO2 (R07599, EC 1.2.4.4). Catalysed by 2-oxoisovalerate dehydrogenase E1 component: JCR23_05125.
- 2-Methyl-1-hydroxypropyl-ThPP + Enzyme N6-(lipoyl)lysine <=> [Dihydrolipoyllysine-residue (2-methylpropanoyl)transferase] S-(2-methylpropanoyl)dihydrolipoyllysine + Thiamin diphosphate (R07600, EC 1.2.4.4). Catalysed by 2-oxoisovalerate dehydrogenase E1 component: JCR23_05125.
- (S)-3-Methyl-2-oxopentanoic acid + Thiamin diphosphate => 2-Methyl-1-hydroxybutyl-ThPP. (S)-3-Methyl-2-oxopentanoic acid + Thiamin diphosphate <=> 2-Methyl-1-hydroxybutyl-ThPP + CO2 (R07603, EC 1.2.4.4). Catalysed by 2-oxoisovalerate dehydrogenase E1 component: JCR23_05125.
- Enzyme N6-(lipoyl)lysine + 2-Methyl-1-hydroxybutyl-ThPP => [Dihydrolipoyllysine-residue (2-methylpropanoyl)transferase] S-(2-methylbutanoyl)dihydrolipoyllysine + Thiamin diphosphate. 2-Methyl-1-hydroxybutyl-ThPP + Enzyme N6-(lipoyl)lysine <=> [Dihydrolipoyllysine-residue (2-methylpropanoyl)transferase] S-(2-methylbutanoyl)dihydrolipoyllysine + Thiamin diphosphate (R07604, EC 1.2.4.4). Catalysed by 2-oxoisovalerate dehydrogenase E1 component: JCR23_05125.
- (2S,3S)-3-Hydroxy-2-methylbutanoyl-CoA <=> 2-Methylacetoacetyl-CoA. (2S,3S)-3-Hydroxy-2-methylbutanoyl-CoA + NAD+ <=> 2-Methylacetoacetyl-CoA + NADH + H+ (R04203, EC 1.1.1.35). Catalysed by 3-hydroxyacyl-CoA dehydrogenase: JCR23_16115.
- 2-Methylacetoacetyl-CoA => Propanoyl-CoA + Acetyl-CoA. Propanoyl-CoA + Acetyl-CoA <=> CoA + 2-Methylacetoacetyl-CoA (R00927, EC 2.3.1.16). Catalysed by acetyl-CoA acyltransferase: JCR23_00170.
- Acetyl-CoA <=> Acetoacetyl-CoA. 2 Acetyl-CoA <=> CoA + Acetoacetyl-CoA (R00238, EC 2.3.1.16, 2.3.1.9). Catalysed by acetyl-CoA C-acetyltransferase: JCR23_16245, JCR23_16260, JCR23_00335; acetyl-CoA acyltransferase: JCR23_00170.
- Acetyl-CoA + Acetoacetyl-CoA => (S)-3-Hydroxy-3-methylglutaryl-CoA. (S)-3-Hydroxy-3-methylglutaryl-CoA + CoA <=> Acetyl-CoA + H2O + Acetoacetyl-CoA (R01978, EC 2.3.3.10). Catalysed by hydroxymethylglutaryl-CoA synthase: JCR23_06710.
- Acetoacetate <=> Acetoacetyl-CoA. Succinyl-CoA + Acetoacetate <=> Succinate + Acetoacetyl-CoA (R00410, EC 2.8.3.5). Catalysed by 3-oxoacid CoA-transferase subunit A: JCR23_18220; 3-oxoacid CoA-transferase subunit B: JCR23_18215.
- L-Valine <=> 3-Methyl-2-oxobutanoic acid. L-Valine + 2-Oxoglutarate <=> 3-Methyl-2-oxobutanoic acid + L-Glutamate (R01214, EC 2.6.1.42). Catalysed by branched-chain amino acid aminotransferase: JCR23_18250.
- L-Isoleucine <=> (S)-3-Methyl-2-oxopentanoic acid. L-Isoleucine + 2-Oxoglutarate <=> (S)-3-Methyl-2-oxopentanoic acid + L-Glutamate (R02199, EC 2.6.1.42). Catalysed by branched-chain amino acid aminotransferase: JCR23_18250.
